One subsystem of AGORA 1.03 Bacteroides ovatus ATCC 8483, a genome-scale metabolic model of Bacteroides ovatus ATCC 8483: 3 reactions and 9 genes.

reaction | equation | compartment | EC | gene rule | PMID
Acetyl Coenzyme A Carboxylase | Acetyl-CoA + ATP + Bicarbonate -> ADP + H+ + Malonyl-CoA + phosphate | cytosol | 6.4.1.2 | 411476.11.peg.1070 or 411476.11.peg.1323 or 411476.11.peg.2262 | -
Malonyl Coenzyme A-Acp Transacylase | acyl carrier protein + Malonyl-CoA <-> CoA + Malonyl-[acyl-carrier protein] | cytosol | 2.3.1.-, 2.3.1.0, 2.3.1.39 | 411476.11.peg.262 | -
Acetyl Coenzyme A Acp Transacylase | acyl carrier protein + Acetyl-CoA <-> Acetyl-ACP + CoA | cytosol | 2.3.1.-, 2.3.1.179, 2.3.1.180 | (411476.11.peg.1327 and 411476.11.peg.1438 and 411476.11.peg.1440 and 411476.11.peg.3461) or (411476.11.peg.1327 and 411476.11.peg.2160) or (411476.11.peg.1440 and 411476.11.peg.3461) or (411476.11.peg.2160 and 411476.11.peg.3461) | -

Subsystem: Fatty acid oxidation